D-sorbitol degradation I in Enterobacter hormaechei
Subsystem of Enterobacter-Hormaechei (paromita98/RECONSTRUCTION-OF-GENOME-SCALE-METABOLIC-MODEL), a genome-scale metabolic model of Enterobacter hormaechei. It holds 5 reactions and 2 genes.

1. D-Glucitol:NAD+ 2-oxidoreductase, EC 1.1.1.14
   NAD + Sorbitol <-> H+ + NADH + D-Fructose  (cytosol)

2. ATP:D-fructose 6-phosphotransferase, EC 2.7.1.4
   ATP + D-Fructose -> H+ + ADP + D-fructose-6-phosphate  (cytosol)
   Genes: NZ_CP035385_1_2405723_2404830 or NZ_CP035385_1_976570_977472

3. ATP:D-fructose 6-phosphotransferase, EC 2.7.1.4
   ATP + D-Fructose -> H+ + ADP + 6-O-phosphonato-beta-D-fructofuranose  (cytosol)
   Genes: NZ_CP035385_1_2405723_2404830 or NZ_CP035385_1_976570_977472

4. L-iditol:NAD+ 2-oxidoreductase, EC 1.1.1.14
   NAD + L-Iditol <-> H+ + NADH + L-Sorbose  (cytosol)

5. ATP:D-fructose 6-phosphotransferase, EC 2.7.1.4
   ATP + FRUCTOSE -> H+ + ADP + 6-O-phosphonato-beta-D-fructofuranose  (cytosol)
   Genes: NZ_CP035385_1_2405723_2404830 or NZ_CP035385_1_976570_977472

Genes: NZ_CP035385_1_2405723_2404830, NZ_CP035385_1_976570_977472